GCA_000024265.1 (dienerlab/2026_strain_course): phosphate acquisition
Organism: an organism or community that the file does not name
5 reactions and 2 genes.

1. NADP+ 2'-phosphohydrolase (rxn00088_c0), EC 3.1.3.2, 3.1.3.1
   H2O + NADP -> Phosphate + NAD  (cytosol)
   Genes: CP001726_1_1088

2. Riboflavin-5-phosphate phosphohydrolase (acid optimum) (rxn00391_c0), EC 3.1.3.2, 3.1.3.1
   H2O + FMN -> Phosphate + Riboflavin  (cytosol)
   Genes: CP001726_1_1088

3. Glycerone phosphate phosphohydrolase (alkaline optimum) (rxn00743_c0), EC 3.1.3.2, 3.1.3.1
   H2O + Glycerone-phosphate -> Phosphate + Glycerone  (cytosol)
   Genes: CP001726_1_1088

4. thiamin monophosphate phosphohydrolase (rxn01539_c0), EC 3.1.3.2, 3.1.3.1
   H2O + Thiamine phosphate -> Phosphate + Thiamin  (cytosol)
   Genes: CP001726_1_1088 or CP001726_1_3050

5. 4-Nitrophenyl phosphate phosphohydrolase (rxn02166_c0), EC 3.1.3.2, 3.1.3.1
   H2O + 4-Nitrophenyl phosphate -> Phosphate + PNP  (cytosol)
   Genes: CP001726_1_1088